GSMM_BcAH187_C3 (1) (jplfaria/play): Anaplerotic Reactions
Organism: an organism or community that the file does not name
7 reactions and 8 genes.
The model file names no subsystems; reactions are grouped by the subsystem or pathway that their identifiers have in BiGG, VMH, KEGG or MetaCyc, so a group may be only a fragment of its pathway.

- Isocitrate -> Glyoxylate + Succinate in the cytosol. Isocitrate lyase (EC 4.1.3.1), encoded by G_WP_000787352_1.
- Acetyl-CoA + Glyoxylate + H2O -> CoA + H+ + L-Malate in the cytosol. Malate synthase (EC 2.3.3.9), encoded by G_WP_000107304_1.
- L-Malate + NAD+ -> CO2 + NADH + Pyruvate in the cytosol. Malic enzyme (NAD) (EC 1.1.1.39), encoded by G_WP_002081413_1.
- L-Malate + NADP+ -> CO2 + NADPH + Pyruvate in the cytosol. Malic enzyme (NADP) (EC 1.1.1.40), encoded by G_WP_000105809_1.
- H2O + Diphosphate -> H+ + 2 Phosphate in the cytosol. Inorganic diphosphatase (EC 3.6.1.1), encoded by G_WP_000201583_1 or G_WP_000416843_1 or G_WP_000658868_1.
- H2O + Inorganic triphosphate -> H+ + Phosphate + Diphosphate in the cytosol. Inorganic triphosphatase (EC 3.6.1.25), encoded by G_WP_000658868_1.
- ATP + Oxaloacetate -> ADP + CO2 + Phosphoenolpyruvate in the cytosol. Phosphoenolpyruvate carboxykinase (EC 4.1.1.49), encoded by G_WP_000108804_1.

Genes: G_WP_000787352_1, G_WP_000107304_1, G_WP_002081413_1, G_WP_000105809_1, G_WP_000201583_1, G_WP_000416843_1, G_WP_000658868_1, G_WP_000108804_1